Pathway: Biosynthesis of cofactors - Streptomyces parvus
KEGG pathway spaz01240
Organism: Streptomyces parvus (Prokaryotes > Bacteria > Actinomycetota > Streptomyces)
The steps and any description are KEGG's general ones. This genome's genes are matched to them by orthology.
Only part of this genome's gene assignments is listed here.
Class: Pathway map

Lipoic acid biosynthesis, plants and bacteria, octanoyl-ACP => dihydrolipoyl-E2/H (module M00881, complete in this genome):
1) Octanoyl-[acp] => [Lipoyl-carrier protein E2]-N6-octanoyl-L-lysine. Octanoyl-[acp] + Lipoyl-carrier protein E2 <=> [Lipoyl-carrier protein E2]-N6-octanoyl-L-lysine + Acyl-carrier protein (R12427, EC 2.3.1.181). Catalysed by lipoyl(octanoyl) transferase: lipB (ABXI76_27865).
2) [Lipoyl-carrier protein E2]-N6-octanoyl-L-lysine => Enzyme N6-(dihydrolipoyl)lysine. [Lipoyl-carrier protein E2]-N6-octanoyl-L-lysine + [Fe-S] cluster scaffold protein carrying a [4Fe-4S]2+ cluster + 2 S-Adenosyl-L-methionine + 2 Reduced [2Fe-2S] ferredoxin + 8 H+ <=> Enzyme N6-(dihydrolipoyl)lysine + [Fe-S] cluster scaffold protein + 2 Hydrogen sulfide + 4 Fe2+ + 2 L-Methionine + 2 5'-Deoxyadenosine + 2 Oxidized [2Fe-2S] ferredoxin (R12423, EC 2.8.1.8). Catalysed by lipoyl synthase: lipA (ABXI76_27860).
3) From the substrate of step 1: Octanoyl-[acp] => [Glycine cleavage system H]-N6-octanoyl-L-lysine. Octanoyl-[acp] + Glycine cleavage system H <=> [Glycine cleavage system H]-N6-octanoyl-L-lysine + Acyl-carrier protein (R12428, EC 2.3.1.181). Catalysed by lipoyl(octanoyl) transferase: lipB.
4) [Glycine cleavage system H]-N6-octanoyl-L-lysine => Dihydrolipoylprotein. [Glycine cleavage system H]-N6-octanoyl-L-lysine + [Fe-S] cluster scaffold protein carrying a [4Fe-4S]2+ cluster + 2 S-Adenosyl-L-methionine + 2 Reduced [2Fe-2S] ferredoxin + 8 H+ <=> Dihydrolipoylprotein + [Fe-S] cluster scaffold protein + 2 Hydrogen sulfide + 4 Fe2+ + 2 L-Methionine + 2 5'-Deoxyadenosine + 2 Oxidized [2Fe-2S] ferredoxin (R12424, EC 2.8.1.8). Catalysed by lipoyl synthase: lipA.

Adenine ribonucleotide biosynthesis, IMP => ADP,ATP (module M00049, complete in this genome):
1) IMP => N6-(1,2-Dicarboxyethyl)-AMP. Reaction R01135.
2) N6-(1,2-Dicarboxyethyl)-AMP => AMP. N6-(1,2-Dicarboxyethyl)-AMP <=> Fumarate + AMP (R01083, EC 4.3.2.2). Catalysed by adenylosuccinate lyase: purB (ABXI76_32570).
3) AMP => ADP. Reaction R00127 or R00333.
4) ADP => ATP. ATP + NDP <=> ADP + Nucleoside triphosphate (R00331, EC 2.7.4.6). Catalysed by nucleoside-diphosphate kinase: ndk (ABXI76_25775).

Heme biosynthesis, plants and bacteria, glutamate => heme (module M00121, partly present):
1) L-Glutamate => L-Glutamyl-tRNA(Glu). tRNA(Glu) + L-Glutamate + ATP <=> L-Glutamyl-tRNA(Glu) + Diphosphate + AMP (R05578, EC 6.1.1.17). Catalysed by glutamyl-tRNA synthetase: gltX (ABXI76_09300).
2) L-Glutamyl-tRNA(Glu) => (S)-4-Amino-5-oxopentanoate. Reaction R04109.
3) (S)-4-Amino-5-oxopentanoate => 5-Aminolevulinate. 5-Aminolevulinate <=> (S)-4-Amino-5-oxopentanoate (R02272, EC 5.4.3.8). Catalysed by glutamate-1-semialdehyde 2,1-aminomutase: hemL (ABXI76_21140).
4) 5-Aminolevulinate => Porphobilinogen. 2 5-Aminolevulinate <=> Porphobilinogen + 2 H2O (R00036, EC 4.2.1.24). Catalysed by porphobilinogen synthase: hemB (ABXI76_20920).
5) Porphobilinogen => Hydroxymethylbilane. 4 Porphobilinogen + H2O <=> Hydroxymethylbilane + 4 Ammonia (R00084, EC 2.5.1.61). Catalysed by hydroxymethylbilane synthase: hemC (ABXI76_20910).
6) Hydroxymethylbilane => Uroporphyrinogen III. Hydroxymethylbilane <=> Uroporphyrinogen III + H2O (R03165, EC 4.2.1.75). Catalysed by uroporphyrinogen III methyltransferase / synthase: ABXI76_20915.
7) Uroporphyrinogen III => Coproporphyrinogen III. Uroporphyrinogen III <=> Coproporphyrinogen III + 4 CO2 (R03197, EC 4.1.1.37). Catalysed by uroporphyrinogen decarboxylase: hemE (ABXI76_06945).
8) Coproporphyrinogen III => Protoporphyrinogen IX. Reaction R03220 or R06895.
9) Protoporphyrinogen IX => Protoporphyrin. Protoporphyrinogen IX + 3 Oxygen <=> Protoporphyrin + 3 Hydrogen peroxide (R03222, EC 1.3.3.4). Catalysed by protoporphyrinogen/coproporphyrinogen III oxidase: hemG (ABXI76_06930).
10) Protoporphyrin => Heme. Reaction R00310.

Siroheme biosynthesis, glutamyl-tRNA => siroheme (module M00846, partly present):
1) L-Glutamyl-tRNA(Glu) => (S)-4-Amino-5-oxopentanoate. Reaction R04109.
2) (S)-4-Amino-5-oxopentanoate => 5-Aminolevulinate. Reaction R02272 (hemL), as in step 3 of module M00121.
3) 5-Aminolevulinate => Porphobilinogen. Reaction R00036 (hemB), as in step 4 of module M00121.
4) Porphobilinogen => Hydroxymethylbilane. Reaction R00084 (hemC), as in step 5 of module M00121.
5) Hydroxymethylbilane => Uroporphyrinogen III. Reaction R03165 (ABXI76_20915), as in step 6 of module M00121.
6) Uroporphyrinogen III => Precorrin 2. 2 S-Adenosyl-L-methionine + Uroporphyrinogen III <=> 2 S-Adenosyl-L-homocysteine + Precorrin 2 (R03194, EC 2.1.1.107). Catalysed by uroporphyrin-III C-methyltransferase / precorrin-2 dehydrogenase / sirohydrochlorin ferrochelatase: cobA (ABXI76_31160); uroporphyrinogen III methyltransferase / synthase: ABXI76_20915.
7) Precorrin 2 => Sirohydrochlorin. Precorrin 2 + NAD+ <=> Sirohydrochlorin + NADH + H+ (R03947, EC 1.3.1.76). Catalysed by uroporphyrin-III C-methyltransferase / precorrin-2 dehydrogenase / sirohydrochlorin ferrochelatase: cobA.
8) Sirohydrochlorin => Siroheme. Siroheme + 2 H+ <=> Fe2+ + Sirohydrochlorin (R02864, EC 4.99.1.4). Catalysed by uroporphyrin-III C-methyltransferase / precorrin-2 dehydrogenase / sirohydrochlorin ferrochelatase: cobA.

Heme biosynthesis, bacteria, glutamyl-tRNA => coproporphyrin III => heme (module M00926, partly present):
1) L-Glutamyl-tRNA(Glu) => (S)-4-Amino-5-oxopentanoate. Reaction R04109.
2) (S)-4-Amino-5-oxopentanoate => 5-Aminolevulinate. Reaction R02272 (hemL), as in step 3 of module M00121.
3) 5-Aminolevulinate => Porphobilinogen. Reaction R00036 (hemB), as in step 4 of module M00121.
4) Porphobilinogen => Hydroxymethylbilane. Reaction R00084 (hemC), as in step 5 of module M00121.
5) Hydroxymethylbilane => Uroporphyrinogen III. Reaction R03165 (ABXI76_20915), as in step 6 of module M00121.
6) Uroporphyrinogen III => Coproporphyrinogen III. Reaction R03197 (hemE), as in step 7 of module M00121.
7) Coproporphyrinogen III => Coproporphyrin III. Coproporphyrinogen III + 3 Oxygen <=> Coproporphyrin III + 3 Hydrogen peroxide (R04178, EC 1.3.3.15). Catalysed by protoporphyrinogen/coproporphyrinogen III oxidase: hemG.
8) Coproporphyrin III => Fe-coproporphyrin III. Reaction R11329.
9) Fe-coproporphyrin III => Heme. Fe-coproporphyrin III + 2 Hydrogen peroxide <=> Heme + 2 CO2 + 4 H2O (R11522, EC 1.3.98.5). Catalysed by hydrogen peroxide-dependent heme synthase: hemQ (ABXI76_06925).

Pyrimidine ribonucleotide biosynthesis, UMP => UDP/UTP,CDP/CTP (module M00052, partly present):
1) UMP <=> UDP. ATP + UMP <=> ADP + UDP (R00158, EC 2.7.4.22). Catalysed by uridylate kinase: pyrH (ABXI76_08965).
2) UDP <=> UTP. ATP + UDP <=> ADP + UTP (R00156, EC 2.7.4.6). Catalysed by nucleoside-diphosphate kinase: ndk.
3) UTP => CTP. Reaction R00571 or R00573.
4) CTP <=> CDP. ATP + CDP <=> ADP + CTP (R00570, EC 2.7.4.6). Catalysed by nucleoside-diphosphate kinase: ndk.

Pantothenate biosynthesis, valine/L-aspartate => pantothenate (module M00119, partly present):
1) L-Valine <=> 3-Methyl-2-oxobutanoic acid. Reaction R01214.
2) 3-Methyl-2-oxobutanoic acid => 2-Dehydropantoate. 5,10-Methylenetetrahydrofolate + 3-Methyl-2-oxobutanoic acid + H2O <=> Tetrahydrofolate + 2-Dehydropantoate (R01226, EC 2.1.2.11). Catalysed by 3-methyl-2-oxobutanoate hydroxymethyltransferase: panB (ABXI76_27510).
3) 2-Dehydropantoate => (R)-Pantoate. Reaction R02472.
4) New starting compound: L-Aspartate => beta-Alanine. L-Aspartate <=> beta-Alanine + CO2 (R00489, EC 4.1.1.11). Catalysed by aspartate 1-decarboxylase: panD (ABXI76_02495).
5) (R)-Pantoate + beta-Alanine => Pantothenate. ATP + (R)-Pantoate + beta-Alanine <=> AMP + Diphosphate + Pantothenate (R02473, EC 6.3.2.1). Catalysed by pantoate--beta-alanine ligase: panC (ABXI76_20655).

Coenzyme A biosynthesis, pantothenate => CoA (module M00120, partly present):
1) Pantothenate => D-4'-Phosphopantothenate. ATP + Pantothenate <=> ADP + D-4'-Phosphopantothenate (R03018, EC 2.7.1.33). Catalysed by type I pantothenate kinase: coaA (ABXI76_13900).
2) D-4'-Phosphopantothenate => (R)-4'-Phosphopantothenoyl-L-cysteine. Reaction R04230 or R04231.
3) (R)-4'-Phosphopantothenoyl-L-cysteine => Pantetheine 4'-phosphate. Reaction R03269.
4) Pantetheine 4'-phosphate => Dephospho-CoA. ATP + Pantetheine 4'-phosphate <=> Diphosphate + Dephospho-CoA (R03035, EC 2.7.7.3). Catalysed by pantetheine-phosphate adenylyltransferase: coaD (ABXI76_09175).
5) Dephospho-CoA => CoA. ATP + Dephospho-CoA <=> ADP + CoA (R00130, EC 2.7.1.24). Catalysed by dephospho-CoA kinase: coaE (ABXI76_28965).

Menaquinone biosynthesis, modified futalosine pathway (module M00931, partly present):
1) Chorismate => 3-[(1-Carboxyvinyl)oxy]benzoate. Chorismate <=> 3-[(1-Carboxyvinyl)oxy]benzoate + H2O (R10666, EC 4.2.1.151). Catalysed by chorismate dehydratase: ABXI76_14670.
2) 3-[(1-Carboxyvinyl)oxy]benzoate => 6-Amino-6-deoxyfutalosine. S-Adenosyl-L-methionine + 3-[(1-Carboxyvinyl)oxy]benzoate + H2O <=> 6-Amino-6-deoxyfutalosine + L-Methionine + HCO3- (R10667, EC 2.5.1.120). Catalysed by aminodeoxyfutalosine synthase: mqnE (ABXI76_21215).
3) 6-Amino-6-deoxyfutalosine => Dehypoxanthine futalosine. Reaction R10668.
4) Dehypoxanthine futalosine => Cyclic dehypoxanthine futalosine. Dehypoxanthine futalosine + S-Adenosyl-L-methionine <=> Cyclic dehypoxanthine futalosine + 5'-Deoxyadenosine + L-Methionine (R08588, EC 1.21.98.1). Catalysed by cyclic dehypoxanthinyl futalosine synthase: mqnC (ABXI76_14660).
5) Cyclic dehypoxanthine futalosine => 1,4-Dihydroxy-6-naphthoate. Reaction R08589.

Thiamine biosynthesis, archaea, AIR (+ NAD+) => TMP/TPP (module M00896, partly present):
1) Glycine + NAD+ => ADP-5-ethyl-4-methylthiazole-2-carboxylate. Reaction R12026.
2) ADP-5-ethyl-4-methylthiazole-2-carboxylate => 2-(2-Carboxy-4-methylthiazol-5-yl)ethyl phosphate. Reaction R10711.
3) New starting compound: Aminoimidazole ribotide => 4-Amino-2-methyl-5-(phosphooxymethyl)pyrimidine. Aminoimidazole ribotide + S-Adenosyl-L-methionine <=> 4-Amino-2-methyl-5-(phosphooxymethyl)pyrimidine + 5'-Deoxyadenosine + L-Methionine + Formate + CO (R03472, EC 4.1.99.17). Catalysed by phosphomethylpyrimidine synthase: thiC (ABXI76_18250).
4) 4-Amino-2-methyl-5-(phosphooxymethyl)pyrimidine => 4-Amino-5-hydroxymethyl-2-methylpyrimidine diphosphate. ATP + 4-Amino-2-methyl-5-(phosphooxymethyl)pyrimidine <=> ADP + 4-Amino-5-hydroxymethyl-2-methylpyrimidine diphosphate (R04509, EC 2.7.4.7). Catalysed by hydroxymethylpyrimidine/phosphomethylpyrimidine kinase: thiD (ABXI76_09200).
5) 4-Amino-5-hydroxymethyl-2-methylpyrimidine diphosphate + 2-(2-Carboxy-4-methylthiazol-5-yl)ethyl phosphate => Thiamin monophosphate. 4-Amino-5-hydroxymethyl-2-methylpyrimidine diphosphate + 2-(2-Carboxy-4-methylthiazol-5-yl)ethyl phosphate <=> Thiamin monophosphate + Diphosphate + CO2 (R10712, EC 2.5.1.3). Catalysed by thiamine-phosphate pyrophosphorylase: thiE (ABXI76_28265).
6) Thiamin monophosphate => Thiamin diphosphate. Reaction R00617.

Further reactions:
- Cobalt-precorrin 4 => Cobalt-precorrin 5A. Cobalt-precorrin 4 + S-Adenosyl-L-methionine <=> Cobalt-precorrin 5A + S-Adenosyl-L-homocysteine (R05810, EC 2.1.1.271). Catalysed by precorrin-4/cobalt-precorrin-4 C11-methyltransferase: cobM (ABXI76_17710).
- Cobalt-dihydro-precorrin 6 => Cobalt-precorrin 7. Cobalt-dihydro-precorrin 6 + S-Adenosyl-L-methionine <=> Cobalt-precorrin 7 + S-Adenosyl-L-homocysteine + CO2 (R07774, EC 2.1.1.196). Catalysed by precorrin-6B C5,15-methyltransferase / cobalt-precorrin-6B C5,C15-methyltransferase: cbiE (ABXI76_17715), cbiE (ABXI76_31150).
- Cobalt-precorrin 7 => Cobalt-precorrin 8. Cobalt-precorrin 7 + S-Adenosyl-L-methionine <=> Cobalt-precorrin 8 + S-Adenosyl-L-homocysteine (R07775, EC 2.1.1.289). Catalysed by precorrin-6B C5,15-methyltransferase / cobalt-precorrin-6B C5,C15-methyltransferase: cbiE.
- Precorrin 4 => Precorrin 5. S-Adenosyl-L-methionine + Precorrin 4 <=> S-Adenosyl-L-homocysteine + Precorrin 5 (R05181, EC 2.1.1.133). Catalysed by precorrin-4/cobalt-precorrin-4 C11-methyltransferase: cobM.
- Precorrin 5 => Precorrin 6X. Precorrin 6X + Acetate + S-Adenosyl-L-homocysteine <=> Precorrin 5 + S-Adenosyl-L-methionine + H2O (R05219, EC 2.1.1.152). Catalysed by precorrin-6A synthase: cobF (ABXI76_04830).
- Precorrin 6Y => Precorrin 8X. 2 S-Adenosyl-L-methionine + Precorrin 6Y <=> 2 S-Adenosyl-L-homocysteine + Precorrin 8X + CO2 (R05149, EC 2.1.1.132). Catalysed by precorrin-6B C5,15-methyltransferase / cobalt-precorrin-6B C5,C15-methyltransferase: cbiE.
- Hydrogenobyrinate a,c diamide => Cob(II)yrinate a,c diamide. Hydrogenobyrinate a,c diamide + Cobalt ion + ATP + H2O <=> Cob(II)yrinate a,c diamide + Orthophosphate + ADP + H+ (R05227, EC 6.6.1.2). Catalysed by cobaltochelatase CobN: cobN (ABXI76_19180).
- 3-Ketoglutaryl-[acp] methyl ester => 3-Hydroxyglutaryl-[acp] methyl ester. 3-Ketoglutaryl-[acp] methyl ester + NADPH + H+ <=> 3-Hydroxyglutaryl-[acp] methyl ester + NADP+ (R10116, EC 1.1.1.100). Catalysed by 3-oxoacyl-[acyl-carrier protein] reductase: fabG (ABXI76_32285).
- 3-Ketopimeloyl-[acp] methyl ester => 3-Hydroxypimeloyl-[acp] methyl ester. 3-Ketopimeloyl-[acp] methyl ester + NADPH + H+ <=> 3-Hydroxypimeloyl-[acp] methyl ester + NADP+ (R10120, EC 1.1.1.100). Catalysed by 3-oxoacyl-[acyl-carrier protein] reductase: fabG.
- 2,5-Diamino-6-(5-phospho-D-ribosylamino)pyrimidin-4(3H)-one => 5-Amino-6-(5'-phosphoribosylamino)uracil. 2,5-Diamino-6-(5-phospho-D-ribosylamino)pyrimidin-4(3H)-one + H2O <=> 5-Amino-6-(5'-phosphoribosylamino)uracil + Ammonia (R03459, EC 3.5.4.26). Catalysed by diaminohydroxyphosphoribosylaminopyrimidine deaminase / 5-amino-6-(5-phosphoribosylamino)uracil reductase: ribD (ABXI76_31695).
- 5-Amino-6-(5'-phosphoribosylamino)uracil => 5-Amino-6-(5'-phospho-D-ribitylamino)uracil. 5-Amino-6-(5'-phospho-D-ribitylamino)uracil + NADP+ <=> 5-Amino-6-(5'-phosphoribosylamino)uracil + NADPH + H+ (R03458, EC 1.1.1.193). Catalysed by diaminohydroxyphosphoribosylaminopyrimidine deaminase / 5-amino-6-(5-phosphoribosylamino)uracil reductase: ribD.
- 5-Amino-6-(1-D-ribitylamino)uracil + L-3,4-Dihydroxybutan-2-one 4-phosphate => 6,7-Dimethyl-8-(D-ribityl)lumazine. 5-Amino-6-(1-D-ribitylamino)uracil + L-3,4-Dihydroxybutan-2-one 4-phosphate <=> 6,7-Dimethyl-8-(D-ribityl)lumazine + 2 H2O + Orthophosphate (R04457, EC 2.5.1.78). Catalysed by 6,7-dimethyl-8-ribityllumazine synthase: ribH (ABXI76_31715).
- 4-Hydroxybenzoate + all-trans-Polyprenyl diphosphate => 4-Hydroxy-3-polyprenylbenzoate. all-trans-Polyprenyl diphosphate + 4-Hydroxybenzoate <=> 4-Hydroxy-3-polyprenylbenzoate + Diphosphate (R05000, EC 2.5.1.39). Catalysed by 4-hydroxybenzoate polyprenyltransferase: mqnP (ABXI76_21190).
- Cob(II)yrinate a,c diamide => Adenosyl cobyrinate a,c diamide. 2 ATP + 2 Cob(II)yrinate a,c diamide + [Reduced NADPH---hemoprotein reductase] <=> 2 Triphosphate + 2 Adenosyl cobyrinate a,c diamide + [Oxidized NADPH---hemoprotein reductase] (R12184, EC 2.5.1.17). Catalysed by cob(I)alamin adenosyltransferase: cobO (ABXI76_29530).
- Dimethylbenzimidazole => N1-(5-Phospho-alpha-D-ribosyl)-5,6-dimethylbenzimidazole. Nicotinate D-ribonucleotide + Dimethylbenzimidazole <=> Nicotinate + N1-(5-Phospho-alpha-D-ribosyl)-5,6-dimethylbenzimidazole + H+ (R04148, EC 2.4.2.21). Catalysed by nicotinate-nucleotide--dimethylbenzimidazole phosphoribosyltransferase: cobT (ABXI76_27940), cobT (ABXI76_31155).
- 3-Hydroxy-L-kynurenine => 3-Hydroxyanthranilate. 3-Hydroxy-L-kynurenine + H2O <=> 3-Hydroxyanthranilate + L-Alanine (R02668, EC 3.7.1.3). Catalysed by kynureninase: kynU (ABXI76_17100), kynU (ABXI76_33360).
- Quinolinate => Nicotinate D-ribonucleotide. Nicotinate D-ribonucleotide + Diphosphate + CO2 <=> Quinolinate + 5-Phospho-alpha-D-ribose 1-diphosphate (R03348, EC 2.4.2.19). Catalysed by nicotinate-nucleotide pyrophosphorylase (carboxylating): nadC (ABXI76_20665).
- Nicotinate D-ribonucleotide => Deamino-NAD+. ATP + Nicotinate D-ribonucleotide <=> Diphosphate + Deamino-NAD+ (R03005, EC 2.7.7.18). Catalysed by nicotinate-nucleotide adenylyltransferase: nadD (ABXI76_25940).
- Glycine => Iminoglycine. Glycine + Oxygen <=> Iminoglycine + Hydrogen peroxide (R07463, EC 1.4.3.19). Catalysed by glycine oxidase: thiO (ABXI76_28245).
- 7,8-Dihydroneopterin => 6-(Hydroxymethyl)-7,8-dihydropterin. 7,8-Dihydroneopterin <=> Glycolaldehyde + 6-(Hydroxymethyl)-7,8-dihydropterin (R03504, EC 4.1.2.25). Catalysed by 7,8-dihydroneopterin aldolase/epimerase/oxygenase: folB (ABXI76_20565).
- 6-(Hydroxymethyl)-7,8-dihydropterin => Dihydropteroate. 6-(Hydroxymethyl)-7,8-dihydropterin + 4-Aminobenzoate <=> Dihydropteroate + H2O (R03066, EC 2.5.1.15). Catalysed by dihydropteroate synthase: folP (ABXI76_20575).
- 6-Hydroxymethyl-7,8-dihydropterin diphosphate => Dihydropteroate. 6-Hydroxymethyl-7,8-dihydropterin diphosphate + 4-Aminobenzoate <=> Diphosphate + Dihydropteroate (R03067, EC 2.5.1.15). Catalysed by dihydropteroate synthase: folP.
- D-Glucose 1-phosphate => UDP-glucose. UTP + D-Glucose 1-phosphate <=> Diphosphate + UDP-glucose (R00289, EC 2.7.7.9). Catalysed by UTP--glucose-1-phosphate uridylyltransferase: galU (ABXI76_22070).
- L-Glutamine => Carbamoyl phosphate. 2 ATP + L-Glutamine + HCO3- + H2O <=> 2 ADP + Orthophosphate + L-Glutamate + Carbamoyl phosphate (R00575, EC 6.3.5.5). Catalysed by carbamoyl-phosphate synthase large subunit: carB (ABXI76_31560); carbamoyl-phosphate synthase small subunit: carA (ABXI76_31555).
- Orotate + 5-Phospho-alpha-D-ribose 1-diphosphate => Orotidine 5'-phosphate. Orotidine 5'-phosphate + Diphosphate <=> Orotate + 5-Phospho-alpha-D-ribose 1-diphosphate (R01870, EC 2.4.2.10). Catalysed by orotate phosphoribosyltransferase: pyrE (ABXI76_17130).
- Orotidine 5'-phosphate => UMP. Orotidine 5'-phosphate <=> UMP + CO2 (R00965, EC 4.1.1.23). Catalysed by orotidine-5'-phosphate decarboxylase: pyrF (ABXI76_31570).
- (2S)-2-Phospholactate => (2S)-Lactyl-2-diphospho-5'-guanosine. (2S)-2-Phospholactate + GTP <=> (2S)-Lactyl-2-diphospho-5'-guanosine + Diphosphate (R09397, EC 2.7.7.68). Catalysed by 2-phospho-L-lactate/phosphoenolpyruvate guanylyltransferase: cofC (ABXI76_09235).
- (2S)-Lactyl-2-diphospho-5'-guanosine + 7,8-Didemethyl-8-hydroxy-5-deazariboflavin => Coenzyme F420-0. 7,8-Didemethyl-8-hydroxy-5-deazariboflavin + (2S)-Lactyl-2-diphospho-5'-guanosine <=> Coenzyme F420-0 + GMP (R09398, EC 2.7.8.28). Catalysed by LPPG:FO 2-phospho-L-lactate transferase: cofD (ABXI76_23335).
- 7,8-Diaminononanoate => Dethiobiotin. ATP + 7,8-Diaminononanoate + CO2 <=> ADP + Orthophosphate + Dethiobiotin (R03182, EC 6.3.3.3). Catalysed by dethiobiotin synthetase: bioD (ABXI76_32600).
- Dethiobiotin => Biotin. Dethiobiotin + Sulfur donor + 2 S-Adenosyl-L-methionine + 2 e- + 2 H+ <=> Biotin + 2 L-Methionine + 2 5'-Deoxyadenosine (R01078, EC 2.8.1.6). Catalysed by biotin synthase: bioB (ABXI76_32610).
- (2R)-O-Phospho-3-sulfolactate => (2R)-3-Sulfolactate. (2R)-O-Phospho-3-sulfolactate + H2O <=> (2R)-3-Sulfolactate + Orthophosphate (R05789, EC 3.1.3.71). Catalysed by 2-phosphosulfolactate phosphatase: ABXI76_01985.
- GTP => (8S)-3',8-Cyclo-7,8-dihydroguanosine 5'-triphosphate. GTP + S-Adenosyl-L-methionine + Reduced acceptor <=> (8S)-3',8-Cyclo-7,8-dihydroguanosine 5'-triphosphate + 5'-Deoxyadenosine + L-Methionine + Acceptor (R09394, EC 4.1.99.22). Catalysed by GTP 3',8-cyclase: moaA (ABXI76_29690).
- (8S)-3',8-Cyclo-7,8-dihydroguanosine 5'-triphosphate => Precursor Z. (8S)-3',8-Cyclo-7,8-dihydroguanosine 5'-triphosphate + H2O <=> Precursor Z + Diphosphate (R11372, EC 4.6.1.17). Catalysed by cyclic pyranopterin monophosphate synthase: moaC (ABXI76_22080).
- 3-Aminopropanal => beta-Alanine. 3-Aminopropanal + NAD+ + H2O <=> beta-Alanine + NADH + H+ (R00904, EC 1.2.1.3). Catalysed by aldehyde dehydrogenase (NAD+): ABXI76_13035, ABXI76_20450, ABXI76_27070.
- 8-Amino-7-(carboxyamino)nonanoate => Dethiobiotin. 8-Amino-7-(carboxyamino)nonanoate + ATP <=> Dethiobiotin + ADP + Orthophosphate (R12934, EC 6.3.3.3). Catalysed by dethiobiotin synthetase: bioD.
- Tetrahydrofolate => 5,10-Methylenetetrahydrofolate. 5,10-Methylenetetrahydrofolate + Glycine + H2O <=> Tetrahydrofolate + L-Serine (R00945, EC 2.1.2.1). Catalysed by glycine hydroxymethyltransferase: glyA (ABXI76_04145), glyA (ABXI76_09885), glyA (ABXI76_10595), glyA (ABXI76_10775).
- L-Glutamate => gamma-L-Glutamyl-L-cysteine. ATP + L-Glutamate + L-Cysteine <=> ADP + Orthophosphate + gamma-L-Glutamyl-L-cysteine (R00894, EC 6.3.2.2). Catalysed by glutamate---cysteine ligase: egtA (ABXI76_02085).
- D-Ribose 5-phosphate + D-Glyceraldehyde 3-phosphate + L-Glutamine => Pyridoxal phosphate. D-Ribose 5-phosphate + D-Glyceraldehyde 3-phosphate + L-Glutamine <=> Pyridoxal phosphate + L-Glutamate + 3 H2O + Orthophosphate (R10089, EC 4.3.3.6). Catalysed by pyridoxal 5'-phosphate synthase pdxS subunit: pdxS (ABXI76_31335); pyridoxal 5'-phosphate synthase pdxT subunit: pdxT (ABXI76_31340).
- Phylloquinone => Phylloquinol. Phylloquinone + NADH + H+ <=> Phylloquinol + NAD+ (R03816, EC 1.6.5.2). Catalysed by NAD(P)H dehydrogenase (quinone): wrbA (ABXI76_20490).
- GTP => 7,8-Dihydroneopterin 3'-triphosphate. GTP + H2O <=> 7,8-Dihydroneopterin 3'-triphosphate + Formate (R00424, EC 3.5.4.16). Catalysed by GTP cyclohydrolase IA: folE (ABXI76_20545).
- 4-Methyl-5-(2-phosphooxyethyl)thiazole + 4-Amino-5-hydroxymethyl-2-methylpyrimidine diphosphate => Thiamin monophosphate. 4-Amino-5-hydroxymethyl-2-methylpyrimidine diphosphate + 4-Methyl-5-(2-phosphooxyethyl)thiazole <=> Diphosphate + Thiamin monophosphate (R03223, EC 2.5.1.3). Catalysed by thiamine-phosphate pyrophosphorylase: thiE.
- Menaquinone => Menaquinol. Menaquinone + H+ + NADH <=> Menaquinol + NAD+ (R02964, EC 1.6.5.2). Catalysed by NAD(P)H dehydrogenase (quinone): wrbA.
- 4-Amino-5-hydroxymethyl-2-methylpyrimidine => 4-Amino-2-methyl-5-(phosphooxymethyl)pyrimidine. ATP + 4-Amino-5-hydroxymethyl-2-methylpyrimidine <=> ADP + 4-Amino-2-methyl-5-(phosphooxymethyl)pyrimidine (R03471, EC 2.7.1.49). Catalysed by hydroxymethylpyrimidine/phosphomethylpyrimidine kinase: thiD.
- Enzyme N6-(dihydrolipoyl)lysine <=> Enzyme N6-(lipoyl)lysine. Enzyme N6-(dihydrolipoyl)lysine + NAD+ <=> Enzyme N6-(lipoyl)lysine + NADH + H+ (R07618, EC 1.8.1.4). Catalysed by dihydrolipoyl dehydrogenase: lpdA (ABXI76_27915).
- L-Methionine => S-Adenosyl-L-methionine. Orthophosphate + Diphosphate + S-Adenosyl-L-methionine <=> ATP + L-Methionine + H2O (R00177, EC 2.5.1.6). Catalysed by S-adenosylmethionine synthetase: metK (ABXI76_06570), metK (ABXI76_31595).
- Cob(I)alamin => Cobamide coenzyme. ATP + Cob(I)alamin <=> Triphosphate + Cobamide coenzyme (R01492, EC 2.5.1.17). Catalysed by cob(I)alamin adenosyltransferase: cobO.

Other genes on the map:
- folK (ABXI76_20560): 2-amino-4-hydroxy-6-hydroxymethyldihydropteridine diphosphokinase [K00950; EC 2.7.6.3]

Modules complete in this genome:
- Riboflavin biosynthesis, plants and bacteria, GTP => riboflavin/FMN/FAD (M00125)
- Adenine ribonucleotide biosynthesis, IMP => ADP,ATP (M00049)
- Biotin biosynthesis, pimeloyl-ACP/CoA => biotin (M00123)
- Lipoic acid biosynthesis, plants and bacteria, octanoyl-ACP => dihydrolipoyl-E2/H (M00881)
- Pyridoxal phosphate biosynthesis, R5P + glyceraldehyde-3P + glutamine => pyridoxal-P (M00916)
